One subsystem of SRR9221915.asm1 (Gibbons-Lab/2021_microbiome_course_data), a genome-scale metabolic model of an organism or community that the file does not name: 4 reactions and 1 gene.
The model file names no subsystems; reactions are grouped by the subsystem or pathway that their identifiers have in BiGG, VMH, KEGG or MetaCyc, so a group may be only a fragment of its pathway.

1. Beta-glucosidase, EC 3.2.1.21, 3.2.1.74
   Cellobiose + H2O <-> 2 D-Glucose  (cytosol)

2. Maltose 6  phosphate glucosidase, EC 3.2.1.122
   H2O + Maltose 6'-phosphate <-> D-Glucose 6-phosphate + D-Glucose  (cytosol)

3. Maltose phosphorylase, EC 2.4.1.8
   Maltose + Phosphate -> Beta D Glucose 1 phosphate + D-Glucose  (cytosol)

4. MNXR86162
   Maltose + Phosphate -> H2O + Maltose 6'-phosphate  (cytosol)
   Genes: k141_39_186

Subsystem: Starch and sucrose metabolism